Cardiolipin Biosynthesis CL(22:5(7Z,10Z,13Z,16Z,19Z)/22:6(4Z,7Z,10Z,13Z,16Z,19Z)/16:0/18:0) (SMP0344613)

Organism: Mus musculus
Category: Metabolite Pathway / Metabolic

Summary:
Cardiolipin (CL) is an important component of the inner mitochondrial membrane where it constitutes about 20% of the total lipid composition. It is essential for the optimal function of numerous enzymes that are involved in mitochondrial energy metabolism (Wikipedia). Cardiolipin biosynthesis occurs mainly in the mitochondria, but there also exists an alternative synthesis route for CDP-diacylglycerol that takes place in the endoplasmic reticulum. This second route may supplement this pathway. All membrane-localized enzymes are coloured dark green in the image. First, dihydroxyacetone phosphate (or glycerone phosphate) from glycolysis is used by the cytosolic enzyme glycerol-3-phosphate dehydrogenase [NAD(+)] to synthesize sn-glycerol 3-phosphate. Second, the mitochondrial outer membrane enzyme glycerol-3-phosphate acyltransferase esterifies an acyl-group to the sn-1 position of sn-glycerol 3-phosphate to form 1-acyl-sn-glycerol 3-phosphate (lysophosphatidic acid or LPA). Third, the enzyme 1-acyl-sn-glycerol-3-phosphate acyltransferase converts LPA into phosphatidic acid (PA or 1,2-diacyl-sn-glycerol 3-phosphate) by esterifying an acyl-group to the sn-2 position of the glycerol backbone. PA is then transferred to the inner mitochondrial membrane to continue cardiolipin synthesis. Fourth, magnesium-dependent phosphatidate cytidylyltransferase catalyzes the conversion of PA into CDP-diacylglycerol. Fifth, CDP-diacylglycerol--glycerol-3-phosphate 3-phosphatidyltransferase synthesizes phosphatidylglycerophosphate (PGP). Sixth, phosphatidylglycerophosphatase and protein-tyrosine phosphatase dephosphorylates PGP to form phosphatidylglycerol (PG). Last, cardiolipin synthase catalyzes the synthesis of cardiolipin by transferring a phosphatidyl group from a second CDP-diacylglycerol to PG. It requires a divalent metal cation cofactor.

References:
PMID 3027100, PMID 3755721, PMID 3015943, PMID 1721057, PMID 16682971, PMID 16141072